gossypol biosynthesis in an organism or community that the file does not name
Subsystem of Prokaryote_Universal (emmamglass/reconstructor), a genome-scale metabolic model of an organism or community that the file does not name. It holds 8 reactions.
The model file names no subsystems; reactions are grouped by the subsystem or pathway that their identifiers have in BiGG, VMH, KEGG or MetaCyc, so a group may be only a fragment of its pathway.

reaction | equation | compartment | EC | gene rule | PMID
rxn25322_c: RXN-9045 | NADPH + O2 + H+ + (+)-delta-Cadinene => H2O + NADP + 8-hydroxy-(+)-delta-cadinene | cytosol | 1.14.13.- | - | -
rxn40948_c | O2 + (+)-delta-Cadinene + Red-NADPH-Hemoprotein-Reductases <=> H2O + H+ + Flavin + 8-hydroxy-(+)-delta-cadinene | cytosol | - | - | -
rxn25323_c: RXN-9045 | NADPH + O2 + H+ + (+)-delta-Cadinene => H2O + NADP + 8-hydroxy-(+)-delta-cadinene | cytosol | 1.14.13.- | - | -
rxn25325_c: RXN-9047 | H2O + O2 + desoxyhemigossypol <=> H2O2 + Hemigossypol | cytosol | - | - | -
rxn25326_c: RXN-9048 | 2 Hemigossypol => 2 H+ + Gossypol | cytosol | - | - | -
rxn25327_c: RXN-9049 | S-Adenosyl-L-methionine + desoxyhemigossypol <=> S-Adenosyl-homocysteine + H+ + desoxyhemigossypol-6-methyl ether | cytosol | 2.1.1.- | - | -
rxn25329_c: RXN-9050 | H2O + O2 + desoxyhemigossypol-6-methyl ether <=> H2O2 + hemigossypol-6-methyl ether | cytosol | - | - | -
rxn25330_c: RXN-9051 | 2 hemigossypol-6-methyl ether => 2 H+ + gossypol-6,6'-dimethyl ether | cytosol | - | - | -